heterolactic fermentation in Linum usitatissimum
Subsystem of Linum_usitatissimum_SEED_model (dengxiao01/model_contorl), a genome-scale metabolic model of Linum usitatissimum. It holds 3 reactions and 4 genes.
The model file names no subsystems; reactions are grouped by the subsystem or pathway that their identifiers have in BiGG, VMH, KEGG or MetaCyc, so a group may be only a fragment of its pathway.

1. rxn11040 (rxn11040_c0), EC 1.1.1.343, 1.1.1.44
   NAD + 6-Phospho-D-gluconate => NADH + CO2 + D-Ribulose5-phosphate  (cytosol_0)
   Genes: Lus10032341 or Lus10034102 or Lus10003043 or Lus10024725

2. rxn11040 (rxn11040_d0), EC 1.1.1.343, 1.1.1.44
   NAD + 6-Phospho-D-gluconate => NADH + CO2 + D-Ribulose5-phosphate  (stroma_0)
   Genes: Lus10032341 or Lus10034102 or Lus10003043 or Lus10024725

3. rxn11040 (rxn11040_m0), EC 1.1.1.343, 1.1.1.44
   NAD + 6-Phospho-D-gluconate => NADH + CO2 + D-Ribulose5-phosphate  (mitochondria_0)
   Genes: Lus10032341 or Lus10034102 or Lus10003043 or Lus10024725

Genes: Lus10032341, Lus10034102, Lus10003043, Lus10024725